One subsystem of Path2Models BMID000000141858, a genome-scale metabolic model of Bifidobacterium animalis subsp. lactis CNCM I-2494: 2 reactions and 2 genes.
The model assigns no subsystems; reactions are grouped by the KEGG pathway of their KEGG reaction, so a group may be only a fragment of its pathway. Arrows are two-way because the pipeline did not curate directions.

reaction | equation | compartment | EC | gene rule | PMID
L-ribulose-5-phosphate 4-epimerase | D-xylulose 5-phosphate(2-) ⇌ L-ribulose 5-phosphate(2-) | intracellular | 5.1.3.4 | BALAC2494_01054 | -
UDP-glucose:NAD+ 6-oxidoreductase | H2O + UDP-D-glucose(2-) + 2 NAD(+) ⇌ 3 H(+) + 2 NADH(2-) + UDP-alpha-D-glucuronate(3-) | intracellular | 1.1.1.22 | BALAC2494_01346 | -

Genes: BALAC2494_01054, BALAC2494_01346

Subsystem: Ascorbate and aldarate metabolism